A KEGG organism pathway
Organism: Paenibacillus mucilaginosus 3016 (Prokaryotes > Bacteria > Bacilli > Paenibacillus)
Derived from the reference map by orthology, which does not show that the pathway is active here.

[Reaction sequence 1]
1) alpha-D-Glucose => alpha-D-Glucose 6-phosphate. ATP + alpha-D-Glucose <=> ADP + alpha-D-Glucose 6-phosphate (R01786, EC 2.7.1.2). Catalysed by glucokinase: PM3016_1814, PM3016_188, PM3016_5834.
2) alpha-D-Glucose 6-phosphate <=> D-Fructose 6-phosphate (R13199, EC 5.3.1.9). Catalysed by glucose-6-phosphate isomerase: PM3016_582.
3) D-Fructose 6-phosphate => D-Fructose 1,6-bisphosphate. ATP + D-Fructose 6-phosphate <=> ADP + D-Fructose 1,6-bisphosphate (R00756, EC 2.7.1.11). Catalysed by 6-phosphofructokinase 1: PM3016_1902.
4) D-Fructose 1,6-bisphosphate <=> Glycerone phosphate + D-Glyceraldehyde 3-phosphate (R01068, EC 4.1.2.13). Catalysed by fructose-bisphosphate aldolase, class II: PM3016_5731, PM3016_7181.
5) Glycerone phosphate <=> D-Glyceraldehyde 3-phosphate. D-Glyceraldehyde 3-phosphate <=> Glycerone phosphate (R01015, EC 5.3.1.1). Catalysed by triosephosphate isomerase (TIM): PM3016_199.
6) D-Glyceraldehyde 3-phosphate <=> 3-Phospho-D-glyceroyl phosphate. D-Glyceraldehyde 3-phosphate + Orthophosphate + NAD+ <=> 3-Phospho-D-glyceroyl phosphate + NADH + H+ (R01061, EC 1.2.1.12, 1.2.1.59). Catalysed by glyceraldehyde 3-phosphate dehydrogenase (phosphorylating): PM3016_197, PM3016_2321; glyceraldehyde-3-phosphate dehydrogenase (NAD(P)+) (phosphorylating): PM3016_2702. Alternatively: D-Glyceraldehyde 3-phosphate + Orthophosphate + NADP+ <=> 3-Phospho-D-glyceroyl phosphate + NADPH + H+ (R01063, EC 1.2.1.59). Catalysed by glyceraldehyde-3-phosphate dehydrogenase (NAD(P)+) (phosphorylating): PM3016_2702.
7) 3-Phospho-D-glyceroyl phosphate <=> 3-Phospho-D-glycerate. ATP + 3-Phospho-D-glycerate <=> ADP + 3-Phospho-D-glyceroyl phosphate (R01512, EC 2.7.2.3). Catalysed by phosphoglycerate kinase: PM3016_198.
8) 3-Phospho-D-glycerate <=> 2-Phospho-D-glycerate. 2-Phospho-D-glycerate <=> 3-Phospho-D-glycerate (R01518, EC 5.4.2.11, 5.4.2.12). Catalysed by 2,3-bisphosphoglycerate-dependent phosphoglycerate mutase: PM3016_307, PM3016_3391; 2,3-bisphosphoglycerate-independent phosphoglycerate mutase: PM3016_200; 2,3-bisphosphoglycerate-dependent phosphoglycerate mutase: PM3016_3044, PM3016_5770.
9) 2-Phospho-D-glycerate <=> Phosphoenolpyruvate. 2-Phospho-D-glycerate <=> Phosphoenolpyruvate + H2O (R00658, EC 4.2.1.11). Catalysed by enolase 1/2/3: PM3016_201.
10) Phosphoenolpyruvate => Pyruvate. ATP + Pyruvate <=> ADP + Phosphoenolpyruvate (R00200, EC 2.7.1.40). Catalysed by pyruvate kinase: PM3016_1595, PM3016_418.

[Reaction sequence 2]
1) Oxaloacetate => Phosphoenolpyruvate. ATP + Oxaloacetate <=> ADP + Phosphoenolpyruvate + CO2 (R00341, EC 4.1.1.49). Catalysed by phosphoenolpyruvate carboxykinase (ATP): PM3016_2703.
2) Phosphoenolpyruvate <=> 2-Phospho-D-glycerate. Reaction R00658 (PM3016_201), as in step 9 of reaction sequence 1.
3) 2-Phospho-D-glycerate <=> 3-Phospho-D-glycerate. Reaction R01518 (PM3016_307, PM3016_3391, PM3016_200, PM3016_3044, PM3016_5770), as in step 8 of reaction sequence 1.
4) 3-Phospho-D-glycerate <=> 3-Phospho-D-glyceroyl phosphate. Reaction R01512 (PM3016_198), as in step 7 of reaction sequence 1.
5) 3-Phospho-D-glyceroyl phosphate <=> D-Glyceraldehyde 3-phosphate. Reaction R01061 (PM3016_197, PM3016_2321, PM3016_2702), as in step 6 of reaction sequence 1. Alternatively: Reaction R01063 (PM3016_2702), as in step 6 of reaction sequence 1.
6) D-Glyceraldehyde 3-phosphate <=> Glycerone phosphate. Reaction R01015 (PM3016_199), as in step 5 of reaction sequence 1.
7) Glycerone phosphate + D-Glyceraldehyde 3-phosphate <=> D-Fructose 1,6-bisphosphate. Reaction R01068 (PM3016_5731, PM3016_7181), as in step 4 of reaction sequence 1.
8) D-Fructose 1,6-bisphosphate => D-Fructose 6-phosphate. D-Fructose 1,6-bisphosphate + H2O <=> D-Fructose 6-phosphate + Orthophosphate (R00762, EC 3.1.3.11). Catalysed by fructose-1,6-bisphosphatase II: PM3016_931.

[Reaction sequence 3]
1) Pyruvate + Thiamin diphosphate => 2-(alpha-Hydroxyethyl)thiamine diphosphate. Pyruvate + Thiamin diphosphate <=> 2-(alpha-Hydroxyethyl)thiamine diphosphate + CO2 (R00014, EC 1.2.4.1). Catalysed by pyruvate dehydrogenase E1 component subunit alpha: PM3016_5962; pyruvate dehydrogenase E1 component subunit beta: PM3016_5961.
2) 2-(alpha-Hydroxyethyl)thiamine diphosphate + Enzyme N6-(lipoyl)lysine <=> [Dihydrolipoyllysine-residue acetyltransferase] S-acetyldihydrolipoyllysine + Thiamin diphosphate (R03270, EC 1.2.4.1). Catalysed by pyruvate dehydrogenase E1 component subunit alpha: PM3016_5962; pyruvate dehydrogenase E1 component subunit beta: PM3016_5961.
3) [Dihydrolipoyllysine-residue acetyltransferase] S-acetyldihydrolipoyllysine <=> Acetyl-CoA + Enzyme N6-(dihydrolipoyl)lysine. Acetyl-CoA + Enzyme N6-(dihydrolipoyl)lysine <=> CoA + [Dihydrolipoyllysine-residue acetyltransferase] S-acetyldihydrolipoyllysine (R02569, EC 2.3.1.12). Catalysed by pyruvate dehydrogenase E2 component (dihydrolipoyllysine-residue acetyltransferase): PM3016_5960.
- Alternative to steps 1-3: Pyruvate => Acetyl-CoA. Pyruvate + CoA + NAD+ <=> Acetyl-CoA + CO2 + NADH + H+ (R00209, EC 1.2.1.104). Catalysed by pyruvate dehydrogenase E1 component subunit alpha: PM3016_5962; pyruvate dehydrogenase E1 component subunit beta: PM3016_5961; dihydrolipoyl dehydrogenase: PM3016_2937, PM3016_5959; pyruvate dehydrogenase E2 component (dihydrolipoyllysine-residue acetyltransferase): PM3016_5960. Alternatively: 2 Reduced ferredoxin + Acetyl-CoA + CO2 + 2 H+ <=> 2 Oxidized ferredoxin + Pyruvate + CoA (R01196, EC 1.2.7.1, 1.2.7.11). Catalysed by pyruvate ferredoxin oxidoreductase alpha subunit: PM3016_3471; pyruvate ferredoxin oxidoreductase gamma subunit: PM3016_3470; 2-oxoglutarate/2-oxoacid ferredoxin oxidoreductase subunit alpha: PM3016_5072; 2-oxoglutarate/2-oxoacid ferredoxin oxidoreductase subunit beta: PM3016_5071.
4) Enzyme N6-(dihydrolipoyl)lysine <=> Enzyme N6-(lipoyl)lysine. Enzyme N6-(dihydrolipoyl)lysine + NAD+ <=> Enzyme N6-(lipoyl)lysine + NADH + H+ (R07618, EC 1.8.1.4). Catalysed by dihydrolipoyl dehydrogenase: PM3016_2937, PM3016_5959.

[Further reactions]
- alpha-D-Glucose <=> beta-D-Glucose (R01602, EC 5.1.3.3). Catalysed by aldose 1-epimerase: PM3016_1048, PM3016_2778, PM3016_3854.
- beta-D-Glucose => beta-D-Glucose 6-phosphate. ATP + beta-D-Glucose <=> ADP + beta-D-Glucose 6-phosphate (R01600, EC 2.7.1.2). Catalysed by glucokinase: PM3016_1814, PM3016_188, PM3016_5834.
- alpha-D-Glucose 6-phosphate <=> beta-D-Glucose 6-phosphate (R02739, EC 5.3.1.9). Catalysed by glucose-6-phosphate isomerase: PM3016_582.
- alpha-D-Glucose 6-phosphate <=> beta-D-Fructose 6-phosphate (R02740, EC 5.3.1.9). Catalysed by glucose-6-phosphate isomerase: PM3016_582.
- Pyruvate <=> Phosphoenolpyruvate. ATP + Pyruvate + Orthophosphate <=> AMP + Phosphoenolpyruvate + Diphosphate (R00206, EC 2.7.9.1). Catalysed by pyruvate, orthophosphate dikinase: PM3016_1649.
- Acetate => Acetyl-CoA. ATP + Acetate + CoA <=> AMP + Diphosphate + Acetyl-CoA (R00235, EC 6.2.1.1). Catalysed by acetyl-CoA synthetase: PM3016_5291.
- Acetaldehyde <=> Acetate. Acetaldehyde + NAD+ + H2O <=> Acetate + NADH + H+ (R00710, EC 1.2.1.3). Catalysed by aldehyde dehydrogenase (NAD+): PM3016_1303, PM3016_2846.
- (S)-Lactate <=> Pyruvate. (S)-Lactate + NAD+ <=> Pyruvate + NADH + H+ (R00703, EC 1.1.1.27). Catalysed by L-lactate dehydrogenase: PM3016_1075, PM3016_4643.
- Ethanol <=> Acetaldehyde. Ethanol + NADP+ <=> Acetaldehyde + NADPH + H+ (R00746, EC 1.1.1.2). Catalysed by alcohol dehydrogenase (NADP+): PM3016_3369, PM3016_3973.
- Ethanol <=> Acetaldehyde. Ethanol + NAD+ <=> Acetaldehyde + NADH + H+ (R00754, EC 1.1.1.1). Catalysed by S-(hydroxymethyl)glutathione dehydrogenase / alcohol dehydrogenase: PM3016_4802, PM3016_4961, PM3016_718; acetaldehyde dehydrogenase / alcohol dehydrogenase: PM3016_1744.
- D-Glucose 1-phosphate <=> alpha-D-Glucose 6-phosphate (R00959, EC 5.4.2.2). Catalysed by phosphoglucomutase: PM3016_78.
- D-Glucose => alpha-D-Glucose 6-phosphate. Protein N(pi)-phospho-L-histidine + D-Glucose <=> Protein histidine + alpha-D-Glucose 6-phosphate (R02738, EC 2.7.1.199). Catalysed by sugar PTS system EIIA component: PM3016_6289; glucose PTS system EIICBA or EIICB component: PM3016_228, PM3016_5301.
- Salicin => Salicin 6-phosphate. Protein N(pi)-phospho-L-histidine + Salicin <=> Protein histidine + Salicin 6-phosphate (R04394, EC 2.7.1.-). Catalysed by sugar PTS system EIIA component: PM3016_6289.
- Salicin 6-phosphate => beta-D-Glucose 6-phosphate. Salicin 6-phosphate + H2O <=> Salicyl alcohol + beta-D-Glucose 6-phosphate (R05134, EC 3.2.1.86). Catalysed by 6-phospho-beta-glucosidase: PM3016_2794.
- Arbutin => Arbutin 6-phosphate. Protein N(pi)-phospho-L-histidine + Arbutin <=> Protein histidine + Arbutin 6-phosphate (R05132, EC 2.7.1.-). Catalysed by sugar PTS system EIIA component: PM3016_6289.
- Arbutin 6-phosphate => beta-D-Glucose 6-phosphate. Arbutin 6-phosphate + H2O <=> Hydroquinone + beta-D-Glucose 6-phosphate (R05133, EC 3.2.1.86). Catalysed by 6-phospho-beta-glucosidase: PM3016_2794.

This pathway is Glycolysis / Gluconeogenesis - Paenibacillus mucilaginosus 3016.
KEGG pathway pmq00010
Class: Metabolism > Carbohydrate metabolism

[Modules complete in this genome]
- Glycolysis, core module involving three-carbon compounds (M00002)
- Gluconeogenesis, oxaloacetate => fructose-6P (M00003)
- Glycolysis (Embden-Meyerhof pathway), glucose => pyruvate (M00001)
- Pyruvate oxidation, pyruvate => acetyl-CoA (M00307)
